One subsystem of Th17_Cell_SpecificModel (HelikarLab/COMO), a genome-scale metabolic model of Homo sapiens: 586 reactions and 74 genes (part 3 of 3).

reaction | equation | compartment | EC | gene rule | PMID
Fatty Acid Beta Oxidation (C15->C13), Mitochondrial | CoA + FAD + H2O + NAD+ + Pentadecanoyl Coenzyme A => Acetyl Coenzyme A + FADH2 + H+ + NADH + Tridecanoyl Coenzyme A | mitochondrion | - | (ACADVL) and (HADHA) and (HADHB) | -
Fatty Acid Beta Oxidation (C13->C11), Mitochondrial | CoA + FAD + H2O + NAD+ + Tridecanoyl Coenzyme A => Acetyl Coenzyme A + FADH2 + H+ + NADH + Undecanoyl Coenzyme A | mitochondrion | - | (ACADVL) and (HADHA) and (HADHB) | -
Fatty Acid Beta Oxidation (C11->C9), Mitochondrial | CoA + FAD + H2O + NAD+ + Undecanoyl Coenzyme A => Acetyl Coenzyme A + FADH2 + H+ + NADH + Nonanoyl Coenzyme A | mitochondrion | - | (ACADM) and (ECHS1) and (HADH) and (ACAA2) | -
Fatty Acid Beta Oxidation (C9->C7), Mitochondrial | CoA + FAD + H2O + NAD+ + Nonanoyl Coenzyme A => Acetyl Coenzyme A + FADH2 + H+ + Heptanoyl Coenzyme A + NADH | mitochondrion | - | (ACADM) and (ECHS1) and (HADH) and (ACAA2) | -
Fatty Acid Beta Oxidation (C7->C5), Mitochondrial | CoA + FAD + H2O + Heptanoyl Coenzyme A + NAD+ => Acetyl Coenzyme A + FADH2 + H+ + NADH + Pentanoyl Coenzyme A | mitochondrion | - | (ACADM) and (ECHS1) and (HADH) and (ACAA2) | -
Fatty Acid Beta Oxidation (C5->C3), Mitochondrial | CoA + FAD + H2O + NAD+ + Pentanoyl Coenzyme A => Acetyl Coenzyme A + FADH2 + H+ + NADH + Propanoyl Coenzyme A | mitochondrion | - | (ACADS) and (ECHS1) and (HADH) and (ACAA2) | -
Medium-Chain Acyl Coenzyme A Dehydrogenase | FAD + Pentadecanoyl Coenzyme A => (2E)-Pentadecenoyl Coenzyme A + FADH2 | mitochondrion | 1.3.8.7, 1.3.8.8, 1.3.8.9, 1.3.99.- | ACADVL or ACADL or ACADM or ACAD9 | -
Enoyl Coenzyme A Hydratase | (2E)-Pentadecenoyl Coenzyme A + H2O => 3-Hydroxypentadecanoyl Coenzyme A | mitochondrion | 4.2.1.17 | HADHA or ECHS1 | -
3-Hydroxyacyl Coenzyme A Dehydrogenase | 3-Hydroxypentadecanoyl Coenzyme A + NAD+ => 3-Oxopentadecanoyl Coenzyme A + H+ + NADH | mitochondrion | 1.1.1.35, 1.1.1.211 | HSD17B10 or HADHA or HADH | -
Acetyl Coenzyme A C-Acyltransferase | 3-Oxopentadecanoyl Coenzyme A + CoA => Tridecanoyl Coenzyme A + Acetyl Coenzyme A | mitochondrion | 2.3.1.16, 1.1.1.211 | HADHA or HADHB or ACAA2 | -
Medium-Chain Acyl Coenzyme A Dehydrogenase | Tridecanoyl Coenzyme A + FAD => (2E)-Tridecenoyl Coenzyme A + FADH2 | mitochondrion | 1.3.8.7, 1.3.8.8, 1.3.8.9, 1.3.99.- | ACADVL or ACADL or ACADM or ACAD9 | -
Enoyl Coenzyme A Hydratase | (2E)-Tridecenoyl Coenzyme A + H2O => 3-Hydroxytridecanoyl Coenzyme A | mitochondrion | 4.2.1.17 | HADHA or ECHS1 | -
3-Hydroxyacyl Coenzyme A Dehydrogenase | 3-Hydroxytridecanoyl Coenzyme A + NAD+ => 3-Oxotridecanoyl Coenzyme A + H+ + NADH | mitochondrion | 1.1.1.35, 1.1.1.211 | HSD17B10 or HADHA or HADH | -
Acetyl Coenzyme A C-Acyltransferase | 3-Oxotridecanoyl Coenzyme A + CoA => Undecanoyl Coenzyme A + Acetyl Coenzyme A | mitochondrion | 2.3.1.16, 1.1.1.211 | HADHA or HADHB or ACAA2 | -
Medium-Chain Acyl Coenzyme A Dehydrogenase | Undecanoyl Coenzyme A + FAD => (2E)-Undecenoyl Coenzyme A + FADH2 | mitochondrion | 1.3.8.7, 1.3.99.- | ACADM or ACAD9 | -
Enoyl Coenzyme A Hydratase | (2E)-Undecenoyl Coenzyme A + H2O => 3-Hydroxyundecanoyl Coenzyme A | mitochondrion | 4.2.1.17 | HADHA or ECHS1 | -
3-Hydroxyacyl Coenzyme A Dehydrogenase | 3-Hydroxyundecanoyl Coenzyme A + NAD+ => 3-Oxoundecanoyl Coenzyme A + H+ + NADH | mitochondrion | 1.1.1.35, 1.1.1.211 | HSD17B10 or HADHA or HADH | -
Acetyl Coenzyme A C-Acyltransferase | 3-Oxoundecanoyl Coenzyme A + CoA => Nonanoyl Coenzyme A + Acetyl Coenzyme A | mitochondrion | 2.3.1.16, 1.1.1.211 | HADHA or HADHB or ACAA2 | -
Medium-Chain Acyl Coenzyme A Dehydrogenase | Nonanoyl Coenzyme A + FAD => (2E)-Nonenoyl Coenzyme A + FADH2 | mitochondrion | 1.3.8.7, 1.3.99.- | ACADM or ACAD9 | -
Enoyl Coenzyme A Hydratase | (2E)-Nonenoyl Coenzyme A + H2O => 3-Hydroxynonanoyl Coenzyme A | mitochondrion | 4.2.1.17 | HADHA or ECHS1 | -
3-Hydroxyacyl Coenzyme A Dehydrogenase | 3-Hydroxynonanoyl Coenzyme A + NAD+ => 3-Oxononanoyl Coenzyme A + H+ + NADH | mitochondrion | 1.1.1.35, 1.1.1.211 | HSD17B10 or HADHA or HADH | -
Acetyl Coenzyme A C-Acyltransferase | 3-Oxononanoyl Coenzyme A + CoA => Heptanoyl Coenzyme A + Acetyl Coenzyme A | mitochondrion | 2.3.1.16, 1.1.1.211 | HADHA or HADHB or ACAA2 | -
Medium-Chain Acyl Coenzyme A Dehydrogenase | Heptanoyl Coenzyme A + FAD => (2E)-Heptenoyl Coenzyme A + FADH2 | mitochondrion | 1.3.8.7, 1.3.99.- | ACADM or ACAD9 | -
Enoyl Coenzyme A Hydratase | (2E)-Heptenoyl Coenzyme A + H2O => 3-Hydroxyheptanoyl Coenzyme A | mitochondrion | 4.2.1.17 | HADHA or ECHS1 | -
3-Hydroxyacyl Coenzyme A Dehydrogenase | 3-Hydroxyheptanoyl Coenzyme A + NAD+ => 3-Oxoheptanoyl Coenzyme A + H+ + NADH | mitochondrion | 1.1.1.35, 1.1.1.211 | HSD17B10 or HADHA or HADH | -
Acetyl Coenzyme A C-Acyltransferase | 3-Oxoheptanoyl Coenzyme A + CoA => Pentanoyl Coenzyme A + Acetyl Coenzyme A | mitochondrion | 2.3.1.16, 1.1.1.211 | HADHA or HADHB or ACAA2 | -
2-Methyl-Branched-Chain-Enoyl Coenzyme A Reductase | Pentanoyl Coenzyme A + FAD => (2E)-Pentenoyl Coenzyme A + FADH2 | mitochondrion | 1.3.8.5 | ACADSB | -
Enoyl Coenzyme A Hydratase | (2E)-Pentenoyl Coenzyme A + H2O => 3-Hydroxypentanoyl Coenzyme A | mitochondrion | 4.2.1.17 | HADHA or ECHS1 | -
3-Hydroxyacyl Coenzyme A Dehydrogenase | 3-Hydroxypentanoyl Coenzyme A + NAD+ => 3-Oxopentanoyl Coenzyme A + H+ + NADH | mitochondrion | 1.1.1.35, 1.1.1.211 | HSD17B10 or HADHA or HADH | -
Acetyl Coenzyme A C-Acyltransferase | 3-Oxopentanoyl Coenzyme A + CoA => Acetyl Coenzyme A + Propanoyl Coenzyme A | mitochondrion | 2.3.1.16, 1.1.1.211 | HADHA or HADHB or ACAA2 | -
Medium-Chain Acyl Coenzyme A Dehydrogenase | FAD + Heptadecanoyl Coenzyme A => (2E)-Heptadecenoyl Coenzyme A + FADH2 | mitochondrion | 1.3.8.7, 1.3.8.8, 1.3.8.9, 1.3.99.- | ACADVL or ACADL or ACADM or ACAD9 | -
Enoyl Coenzyme A Hydratase | (2E)-Heptadecenoyl Coenzyme A + H2O => 3-Hydroxyheptadecanoyl Coenzyme A | mitochondrion | 4.2.1.17 | HADHA or ECHS1 | -
3-Hydroxyacyl Coenzyme A Dehydrogenase | 3-Hydroxyheptadecanoyl Coenzyme A + NAD+ => 3-Oxoheptadecanoyl Coenzyme A + H+ + NADH | mitochondrion | 1.1.1.35, 1.1.1.211 | HSD17B10 or HADHA or HADH | -
Acetyl Coenzyme A C-Acyltransferase | 3-Oxoheptadecanoyl Coenzyme A + CoA => Acetyl Coenzyme A + Pentadecanoyl Coenzyme A | mitochondrion | 2.3.1.16, 1.1.1.211 | HADHA or HADHB or ACAA2 | -
Medium-Chain Acyl Coenzyme A Dehydrogenase | Docosenoyl Coenzyme A + FAD => Trans,Cis-2,13-Docosadienoyl Coenzyme A + FADH2 | mitochondrion | 1.3.8.7, 1.3.8.8, 1.3.8.9, 1.3.99.- | ACADVL or ACADL or ACADM or ACAD9 | -
Enoyl Coenzyme A Hydratase | Trans,Cis-2,13-Docosadienoyl Coenzyme A + H2O => 3(S)-Hydroxy-13Cis-Docosenoyl Coenzyme A | mitochondrion | 4.2.1.17 | HADHA or ECHS1 | -
3-Hydroxyacyl Coenzyme A Dehydrogenase | 3(S)-Hydroxy-13Cis-Docosenoyl Coenzyme A + NAD+ => 3-Oxo-13Cis-Docosenoyl Coenzyme A + H+ + NADH | mitochondrion | 1.1.1.35, 1.1.1.211 | HSD17B10 or HADHA or HADH | -
Acetyl Coenzyme A C-Acyltransferase | 3-Oxo-13Cis-Docosenoyl Coenzyme A + CoA => 11Z-Eicosenoyl Coenzyme A + Acetyl Coenzyme A | mitochondrion | 2.3.1.16, 1.1.1.211 | HADHA or HADHB or ACAA2 | -
Medium-Chain Acyl Coenzyme A Dehydrogenase | 11Z-Eicosenoyl Coenzyme A + FAD => Trans,Cis-2,11-Eicosadienoyl Coenzyme A + FADH2 | mitochondrion | 1.3.8.7, 1.3.8.8, 1.3.8.9, 1.3.99.- | ACADVL or ACADL or ACADM or ACAD9 | -
Enoyl Coenzyme A Hydratase | Trans,Cis-2,11-Eicosadienoyl Coenzyme A + H2O => 3(S)-Hydroxy-11-Cis-Eicosenoyl Coenzyme A | mitochondrion | 4.2.1.17 | HADHA or ECHS1 | -
3-Hydroxyacyl Coenzyme A Dehydrogenase | 3(S)-Hydroxy-11-Cis-Eicosenoyl Coenzyme A + NAD+ => 3-Oxo-11-Cis-Eicosenoyl Coenzyme A + H+ + NADH | mitochondrion | 1.1.1.35, 1.1.1.211 | HSD17B10 or HADHA or HADH | -
Acetyl Coenzyme A C-Acyltransferase | 3-Oxo-11-Cis-Eicosenoyl Coenzyme A + CoA => Acetyl Coenzyme A + Octadecenoyl Coenzyme A (N-C18:1 Coenzyme A) | mitochondrion | 2.3.1.16, 1.1.1.211 | HADHA or HADHB or ACAA2 | -
Medium-Chain Acyl Coenzyme A Dehydrogenase | 7Z-Hexadecenoyl Coenzyme A + FAD => Trans,Cis-Hexadeca-2,7-Dienoyl Coenzyme A + FADH2 | mitochondrion | 1.3.8.7, 1.3.8.8, 1.3.8.9, 1.3.99.- | ACADVL or ACADL or ACADM or ACAD9 | -
Enoyl Coenzyme A Hydratase | Trans,Cis-Hexadeca-2,7-Dienoyl Coenzyme A + H2O => (S)-3-Hydroxy-7-Hexadecenoyl Coenzyme A | mitochondrion | 4.2.1.17 | HADHA or ECHS1 | -
3-Hydroxyacyl Coenzyme A Dehydrogenase | (S)-3-Hydroxy-7-Hexadecenoyl Coenzyme A + NAD+ => 3-Oxo-7-Hexadecenoyl Coenzyme A + H+ + NADH | mitochondrion | 1.1.1.35, 1.1.1.211 | HSD17B10 or HADHA or HADH | -
Acetyl Coenzyme A C-Acyltransferase | 3-Oxo-7-Hexadecenoyl Coenzyme A + CoA => 5Z-Tetradecenoyl Coenzyme A + Acetyl Coenzyme A | mitochondrion | 2.3.1.16, 1.1.1.211 | HADHA or HADHB or ACAA2 | -
Medium-Chain Acyl Coenzyme A Dehydrogenase | 5Z-Tetradecenoyl Coenzyme A + FAD => Trans,Cis-Myristo-2,5-Dienoyl Coenzyme A + FADH2 | mitochondrion | 1.3.8.7, 1.3.8.8, 1.3.8.9, 1.3.99.- | ACADVL or ACADL or ACADM or ACAD9 | -
Enoyl Coenzyme A Hydratase | Trans,Cis-Myristo-2,5-Dienoyl Coenzyme A + H2O => Cis-(3S)-Hydroxytetradec-5-Enoyl Coenzyme A | mitochondrion | 4.2.1.17 | HADHA or ECHS1 | -
3-Hydroxyacyl Coenzyme A Dehydrogenase | Cis-(3S)-Hydroxytetradec-5-Enoyl Coenzyme A + NAD+ => 3-Oxomyrist-5-Enoyl Coenzyme A + H+ + NADH | mitochondrion | 1.1.1.35, 1.1.1.211 | HSD17B10 or HADHA or HADH | -
Acetyl Coenzyme A C-Acyltransferase | 3-Oxomyrist-5-Enoyl Coenzyme A + CoA => Acetyl Coenzyme A + Cis-Dodec-3-Enoyl Coenzyme A | mitochondrion | 2.3.1.16, 1.1.1.211 | HADHA or HADHB or ACAA2 | -
Medium-Chain Acyl Coenzyme A Dehydrogenase | 13Z-Eicosenoyl Coenzyme A + FAD => Trans,Cis-2,13-Eicosadienoyl Coenzyme A + FADH2 | mitochondrion | 1.3.8.7, 1.3.8.8, 1.3.8.9, 1.3.99.- | ACADVL or ACADL or ACADM or ACAD9 | -
Enoyl Coenzyme A Hydratase | Trans,Cis-2,13-Eicosadienoyl Coenzyme A + H2O => 3(S)-Hydroxy-13-Cis-Eicosenoyl Coenzyme A | mitochondrion | 4.2.1.17 | HADHA or ECHS1 | -
3-Hydroxyacyl Coenzyme A Dehydrogenase | 3(S)-Hydroxy-13-Cis-Eicosenoyl Coenzyme A + NAD+ => 3-Oxo-13-Cis-Eicosenoyl Coenzyme A + H+ + NADH | mitochondrion | 1.1.1.35, 1.1.1.211 | HSD17B10 or HADHA or HADH | -
Acetyl Coenzyme A C-Acyltransferase | 3-Oxo-13-Cis-Eicosenoyl Coenzyme A + CoA => Acetyl Coenzyme A + 11Z-Octadecenoyl Coenzyme A | mitochondrion | 2.3.1.16, 1.1.1.211 | HADHA or HADHB or ACAA2 | -
Medium-Chain Acyl Coenzyme A Dehydrogenase | FAD + 11Z-Octadecenoyl Coenzyme A => Trans,Cis-Octadeca-2,11-Dienoyl Coenzyme A + FADH2 | mitochondrion | 1.3.8.7, 1.3.8.8, 1.3.8.9, 1.3.99.- | ACADVL or ACADL or ACADM or ACAD9 | -
Enoyl Coenzyme A Hydratase | Trans,Cis-Octadeca-2,11-Dienoyl Coenzyme A + H2O => (S)-3-Hydroxy-11-Cis-Octadecenoyl Coenzyme A | mitochondrion | 4.2.1.17 | HADHA or ECHS1 | -
3-Hydroxyacyl Coenzyme A Dehydrogenase | (S)-3-Hydroxy-11-Cis-Octadecenoyl Coenzyme A + NAD+ => 3-Oxo-11-Cis-Octadecenoyl Coenzyme A + H+ + NADH | mitochondrion | 1.1.1.35, 1.1.1.211 | HSD17B10 or HADHA or HADH | -
Acetyl Coenzyme A C-Acyltransferase | 3-Oxo-11-Cis-Octadecenoyl Coenzyme A + CoA => Acetyl Coenzyme A + Palmitoleyl Coenzyme A | mitochondrion | 2.3.1.16, 1.1.1.211 | HADHA or HADHB or ACAA2 | -
Acyl Coenzyme A Oxidase | 4-Decenoyl Coenzyme A => 2,4-Decadienoyl Coenzyme A + 2 H+ | peroxisome | 1.3.3.6 | ACOX3 or ACOX1 | -
HMR 3396 | 10Z-Heptadecenoyl Coenzyme A + 7 CoA + 6 FAD + 7 H2O + 7 NAD+ => 7 Acetyl Coenzyme A + 6 FADH2 + 7 H+ + 7 NADH + Propanoyl Coenzyme A | mitochondrion | 1.1.1.35, 1.1.1.211 | - | -
HMR 3397 | 9Z-Heptadecenoyl Coenzyme A + 7 CoA + 6 FAD + 7 H2O + 7 NAD+ => 7 Acetyl Coenzyme A + 6 FADH2 + 7 H+ + 7 NADH + Propanoyl Coenzyme A | mitochondrion | 2.3.1.16 | - | -
Enoyl Coenzyme A Hydratase | 9E-Tetradecenoyl Coenzyme A + 6 CoA + 5 FAD + 6 H2O + 6 NAD+ => 7 Acetyl Coenzyme A + 5 FADH2 + 6 H+ + 6 NADH | mitochondrion | 4.2.1.17, 1.1.1.35, 1.1.1.211, 1.3.8.7, 1.3.8.8, 1.3.8.9, 2.3.1.16 | ACAA1 or HSD17B10 or ACADVL or HADHA or ACADL or ACADM or ECHS1 or HADHB or HADH or ACAA2 or ACAD9 | -
Enoyl Coenzyme A Hydratase | 13Z-Octadecenoyl Coenzyme A + 8 CoA + 7 FAD + 8 H2O + 8 NAD+ => 9 Acetyl Coenzyme A + 7 FADH2 + 8 H+ + 8 NADH | mitochondrion | 4.2.1.17, 1.1.1.35, 1.1.1.211, 1.3.8.7, 1.3.8.8, 1.3.8.9, 2.3.1.16 | ACAA1 or HSD17B10 or ACADVL or HADHA or ACADL or ACADM or ECHS1 or HADHB or HADH or ACAA2 or ACAD9 | -
Enoyl Coenzyme A Hydratase | 9E-Octadecenoic Acid + 8 CoA + 7 FAD + 8 H2O + 8 NAD+ => 9 Acetyl Coenzyme A + 7 FADH2 + 8 H+ + 8 NADH | mitochondrion | 4.2.1.17, 1.1.1.35, 1.1.1.211, 1.3.8.7, 1.3.8.8, 1.3.8.9, 2.3.1.16 | ACAA1 or HSD17B10 or ACADVL or HADHA or ACADL or ACADM or ECHS1 or HADHB or HADH or ACAA2 or ACAD9 | -
Enoyl Coenzyme A Hydratase | 7Z-Octadecenoyl Coenzyme A + 8 CoA + 7 FAD + 8 H2O + 8 NAD+ => 9 Acetyl Coenzyme A + 7 FADH2 + 8 H+ + 8 NADH | mitochondrion | 4.2.1.17, 1.1.1.35, 1.1.1.211, 1.3.8.7, 1.3.8.8, 1.3.8.9, 2.3.1.16 | ACAA1 or HSD17B10 or ACADVL or HADHA or ACADL or ACADM or ECHS1 or HADHB or HADH or ACAA2 or ACAD9 | -
Enoyl Coenzyme A Hydratase | 9Z-Eicosenoyl Coenzyme A + 9 CoA + 8 FAD + 9 H2O + 9 NAD+ => 10 Acetyl Coenzyme A + 8 FADH2 + 9 H+ + 9 NADH | mitochondrion | 4.2.1.17, 1.1.1.35, 1.1.1.211, 1.3.8.7, 1.3.8.8, 1.3.8.9, 2.3.1.16 | ACAA1 or HSD17B10 or ACADVL or HADHA or ACADL or ACADM or ECHS1 or HADHB or HADH or ACAA2 or ACAD9 | -
Enoyl Coenzyme A Hydratase | 8Z,11Z-Eicosadienoyl Coenzyme A + 9 CoA + 7 FAD + 9 H2O + 9 NAD+ => 10 Acetyl Coenzyme A + 7 FADH2 + 9 H+ + 9 NADH | mitochondrion | 4.2.1.17, 1.1.1.35, 1.1.1.211, 1.3.8.7, 1.3.8.8, 1.3.8.9, 2.3.1.16 | ACAA1 or HSD17B10 or ACADVL or HADHA or ACADL or ACADM or ECHS1 or HADHB or HADH or ACAA2 or ACAD9 | -
Enoyl Coenzyme A Hydratase | 5Z,8Z,11Z-Eicosatrienoyl Coenzyme A + 9 CoA + 6 FAD + 9 H2O + 9 NAD+ => 10 Acetyl Coenzyme A + 6 FADH2 + 9 H+ + 9 NADH | mitochondrion | 4.2.1.17, 1.1.1.35, 1.1.1.211, 1.3.8.7, 1.3.8.8, 1.3.8.9, 2.3.1.16 | ACAA1 or HSD17B10 or ACADVL or HADHA or ACADL or ACADM or ECHS1 or HADHB or HADH or ACAA2 or ACAD9 | -
Enoyl Coenzyme A Hydratase | 11Z-Docosenoyl Coenzyme A + 10 CoA + 9 FAD + 10 H2O + 10 NAD+ => 11 Acetyl Coenzyme A + 9 FADH2 + 10 H+ + 10 NADH | mitochondrion | 4.2.1.17, 1.1.1.35, 1.1.1.211, 1.3.8.7, 1.3.8.8, 1.3.8.9, 2.3.1.16 | ACAA1 or HSD17B10 or ACADVL or HADHA or ACADL or ACADM or ECHS1 or HADHB or HADH or ACAA2 or ACAD9 | -
Enoyl Coenzyme A Hydratase | (11Z,14Z)-Icosadienoyl Coenzyme A + 9 CoA + 7 FAD + 9 H2O + 9 NAD+ => 10 Acetyl Coenzyme A + 7 FADH2 + 9 H+ + 9 NADH | mitochondrion | 4.2.1.17, 1.1.1.35, 1.1.1.211, 1.3.8.7, 1.3.8.8, 1.3.8.9, 2.3.1.16 | ACAA1 or HSD17B10 or ACADVL or HADHA or ACADL or ACADM or ECHS1 or HADHB or HADH or ACAA2 or ACAD9 | -
Enoyl Coenzyme A Hydratase | 13Z,16Z-Docosadienoyl Coenzyme A + 10 CoA + 8 FAD + 10 H2O + 10 NAD+ => 11 Acetyl Coenzyme A + 8 FADH2 + 10 H+ + 10 NADH | mitochondrion | 4.2.1.17, 1.1.1.35, 1.1.1.211, 1.3.8.7, 1.3.8.8, 1.3.8.9, 2.3.1.16 | ACAA1 or HSD17B10 or ACADVL or HADHA or ACADL or ACADM or ECHS1 or HADHB or HADH or ACAA2 or ACAD9 | -
Enoyl Coenzyme A Hydratase | 10Z,13Z,16Z-Docosatrienoyl Coenzyme A + 10 CoA + 7 FAD + 10 H2O + 10 NAD+ => 11 Acetyl Coenzyme A + 7 FADH2 + 10 H+ + 10 NADH | mitochondrion | 4.2.1.17, 1.1.1.35, 1.1.1.211, 1.3.8.7, 1.3.8.8, 1.3.8.9, 2.3.1.16 | ACAA1 or HSD17B10 or ACADVL or HADHA or ACADL or ACADM or ECHS1 or HADHB or HADH or ACAA2 or ACAD9 | -
Enoyl Coenzyme A Hydratase | 11Z,14Z,17Z-Eicosatrienoyl Coenzyme A + 9 CoA + 6 FAD + 9 H2O + 9 NAD+ => 10 Acetyl Coenzyme A + 6 FADH2 + 9 H+ + 9 NADH | mitochondrion | 4.2.1.17, 1.1.1.35, 1.1.1.211, 1.3.8.7, 1.3.8.8, 1.3.8.9, 2.3.1.16 | ACAA1 or HSD17B10 or ACADVL or HADHA or ACADL or ACADM or ECHS1 or HADHB or HADH or ACAA2 or ACAD9 | -
Enoyl Coenzyme A Hydratase | 13Z,16Z,19Z-Docosatrienoyl Coenzyme A + 10 CoA + 7 FAD + 10 H2O + 10 NAD+ => 11 Acetyl Coenzyme A + 7 FADH2 + 10 H+ + 10 NADH | mitochondrion | 4.2.1.17, 1.1.1.35, 1.1.1.211, 1.3.8.7, 1.3.8.8, 1.3.8.9, 2.3.1.16 | ACAA1 or HSD17B10 or ACADVL or HADHA or ACADL or ACADM or ECHS1 or HADHB or HADH or ACAA2 or ACAD9 | -
Enoyl Coenzyme A Hydratase | 10Z,13Z,16Z,19Z-Docosatetraenoyl Coenzyme A + 10 CoA + 6 FAD + 10 H2O + 10 NAD+ => 11 Acetyl Coenzyme A + 6 FADH2 + 10 H+ + 10 NADH | mitochondrion | 4.2.1.17, 1.1.1.35, 1.1.1.211, 1.3.8.7, 1.3.8.8, 1.3.8.9, 2.3.1.16 | ACAA1 or HSD17B10 or ACADVL or HADHA or ACADL or ACADM or ECHS1 or HADHB or HADH or ACAA2 or ACAD9 | -
Carnitine Fatty-Acyl Transferase | CoA + Heptadecanoylcarnitine => L-Carnitine + Heptadecanoyl Coenzyme A | mitochondrion | 4.3.1.8 | - | -
Acylcoa Hydrolase, Cytosolic | H2O + Hexanoyl Coenzyme A (N-C6:0Coenzyme A) => CoA + H+ + Hexanoate (N-C6:0) | cytoplasm | 3.1.2.2 | - | -
Acylcoa Hydrolase, Peroxisome | H2O + Hexanoyl Coenzyme A (N-C6:0Coenzyme A) => CoA + H+ + Hexanoate (N-C6:0) | peroxisome | - | - | -
Transport of Isovaleryl Coenzyme A from Mitochondria into Cytosol | Isovaleryl Coenzyme A [mitochondrion] => Isovaleryl Coenzyme A [cytoplasm] | several | - | DBI | -
Carnitine Transferase | CoA + 6Z,9Z-Octadecadienoylcarnitine => L-Carnitine + (6Z,9Z)-Octadecadienoyl Coenzyme A | mitochondrion | - | - | -
Beta Oxidation of Fatty Acid | 5 CoA + 3 FAD + 5 H2O + (6Z,9Z)-Octadecadienoyl Coenzyme A + 5 NAD+ => 5 Acetyl Coenzyme A + 3 FADH2 + 5 H+ + 5 NADH + Octanoyl Coenzyme A (N-C8:0 Coenzyme A) | mitochondrion | 4.2.1.74 | ACADM or ACADS | -
Fatty Acid Beta Oxidation Trans (C18:2->C16:2), Mitochondrial | CoA + FAD + H2O + (6Z,9Z)-Octadecadienoyl Coenzyme A + NAD+ => Acetyl Coenzyme A + FADH2 + H+ + NADH + Trans7,10-Hexadecadienoyl Coenzyme A | mitochondrion | - | (ACADVL) and (HADHA) and (HADHB) | -
Fatty Acid Beta Oxidation (C16:2->C16:2Oh), Mitochondrial | FAD + H2O + Trans7,10-Hexadecadienoyl Coenzyme A => 3-Hydroxy Trans7,10-Hexadecadienoyl Coenzyme A + FADH2 | mitochondrion | - | (ACADVL) and (HADHA) | -
Fatty Acid Beta Oxidation Trans (C16:2->C14:2), Mitochondrial | CoA + FAD + H2O + NAD+ + Trans7,10-Hexadecadienoyl Coenzyme A => Acetyl Coenzyme A + FADH2 + H+ + NADH + Trans5,8Tetradecadienoyl Coenzyme A | mitochondrion | - | (ACADVL) and (HADHA) and (HADHB) | -
Fatty Acid Beta Oxidation (C14:2->C14:2Oh), Mitochondrial | FAD + H2O + Trans5,8Tetradecadienoyl Coenzyme A => 3-Hydroxy Trans5,8Tetradecadienoyl Coenzyme A + FADH2 | mitochondrion | - | (ACADVL) and (HADHA) | -
Fatty Acid Beta Oxidation Trans (C14:2->C12:2), Mitochondrial | CoA + FAD + H2O + NAD+ + Trans5,8Tetradecadienoyl Coenzyme A => Acetyl Coenzyme A + FADH2 + H+ + NADH + Trans3,6Dodecadienoyl Coenzyme A | mitochondrion | - | (ACADVL) and (HADHA) and (HADHB) | -
Isomerization Trans (C12:2), Mitochondrial | Trans3,6Dodecadienoyl Coenzyme A => Trans2,6Dodecadienoyl Coenzyme A | mitochondrion | - | ECI1 | -
Fatty Acid Beta Oxidation Trans (C12:2->C10:1), Mitochondrial | CoA + H2O + NAD+ + Trans2,6Dodecadienoyl Coenzyme A => Acetyl Coenzyme A + H+ + NADH + Trans4Decenoyl Coenzyme A | mitochondrion | - | (ECHS1) and (HADH) and (ACAA2) | -
Fatty Acid Beta Oxidation Trans (C10:1->C10:2), Mitochondrial | FAD + Trans4Decenoyl Coenzyme A => Cis2Trans4Decadienoyl Coenzyme A + FADH2 | mitochondrion | - | ACADM | -
Fatty Acid Beta Oxidation Trans (C10:2->C10:1), Mitochondrial | Cis2Trans4Decadienoyl Coenzyme A + H+ + NADPH => 3-Decenoyl Coenzyme A + NADP+ | mitochondrion | - | DECR1 | -
Enoyl Coenzyme A Hydratase | 8 CoA + 6 FAD + 8 H2O + (6Z,9Z)-Octadecadienoyl Coenzyme A + 8 NAD+ => 9 Acetyl Coenzyme A + 6 FADH2 + 8 H+ + 8 NADH | mitochondrion | 4.2.1.17, 1.1.1.35, 1.1.1.211, 1.3.8.7, 1.3.8.8, 1.3.8.9, 2.3.1.16 | ACAA1 or HSD17B10 or ACADVL or HADHA or ACADL or ACADM or ECHS1 or HADHB or HADH or ACAA2 or ACAD9 | -
Carnitine Transferase | CoA + 4 H+ + Linoleyl Carnitine => L-Carnitine + Linoleic Coenzyme A | mitochondrion | - | - | -
Beta Oxidation of Fatty Acid | 5 CoA + 3 FAD + 5 H2O + Linoleic Coenzyme A + 5 NAD+ => 5 Acetyl Coenzyme A + 3 FADH2 + 5 H+ + 5 NADH + Octanoyl Coenzyme A (N-C8:0 Coenzyme A) | mitochondrion | 4.2.1.74 | ACADM or ACADS | -
Fatty Acid Beta Oxidation (C18:2->C16:2), Mitochondrial | CoA + FAD + H2O + Linoleic Coenzyme A + NAD+ => Acetyl Coenzyme A + FADH2 + H+ + 7,10-Hexadecadienoyl Coenzyme A + NADH | mitochondrion | - | (ACADVL) and (HADHA) and (HADHB) | -
Fatty Acid Beta Oxidation (C16:2->C14:2), Mitochondrial | CoA + FAD + H2O + 7,10-Hexadecadienoyl Coenzyme A + NAD+ => Acetyl Coenzyme A + FADH2 + H+ + NADH + 5,8-Tetradecadienoyl Coenzyme A | mitochondrion | - | (ACADVL) and (HADHA) and (HADHB) | -
Fatty Acid Beta Oxidation (C18:2->C18:2Oh), Mitochondrial | FAD + H2O + Linoleic Coenzyme A => 3-Hydroxyoctadecadienoyl Coenzyme A + FADH2 | mitochondrion | - | (ACADVL) and (HADHA) | -
RE1516M | FAD + Linoleic Coenzyme A <=> Trans,Cis,Cis-2,9,12-Octadecatrienoyl Coenzyme A + FADH2 | mitochondrion | 1.3.99.13 | ACADL or ACOX1 | -
Enoyl Coenzyme A Hydratase | Trans,Cis,Cis-2,9,12-Octadecatrienoyl Coenzyme A + H2O <=> (3S)-3-Hydroxylinoleoyl Coenzyme A | mitochondrion | 4.2.1.17 | ECHS1 or HADHA or EHHADH or HADHB | -
3-Hydroxyacyl Coenzyme A Dehydrogenase | (3S)-3-Hydroxylinoleoyl Coenzyme A + NAD+ => 3-Oxolinoleoyl Coenzyme A + H+ + NADH | mitochondrion | 1.1.1.35 | HADHA or HSD17B4 or EHHADH or HADH or HSD17B10 or HADHB | -
Carnitine Transferase | CoA + 4 H+ + Alpha-Linolenyl Carnitine => L-Carnitine + Alpha-Linolenoyl Coenzyme A | mitochondrion | - | - | -
Beta Oxidation of Fatty Acid | 5 CoA + 2 FAD + 5 H2O + Alpha-Linolenoyl Coenzyme A + 5 NAD+ => 5 Acetyl Coenzyme A + 2 FADH2 + 5 H+ + 5 NADH + Octanoyl Coenzyme A (N-C8:0 Coenzyme A) | mitochondrion | 4.2.1.74 | ACADM or ACADS | -
Fatty Acid Beta Oxidation (C18:3->C16:3), Mitochondrial | CoA + FAD + H2O + Alpha-Linolenoyl Coenzyme A + NAD+ => Acetyl Coenzyme A + FADH2 + H+ + 7,10,13-Hexadecatrienoyl Coenzyme A + NADH | mitochondrion | - | (ACADVL) and (HADHA) and (HADHB) | -
Fatty Acid Beta Oxidation (C16:3->C14:3), Mitochondrial | CoA + FAD + H2O + 7,10,13-Hexadecatrienoyl Coenzyme A + NAD+ => 5,8,11-Tetradecatrienoyl Coenzyme A + Acetyl Coenzyme A + FADH2 + H+ + NADH | mitochondrion | - | (ACADVL) and (HADHA) and (HADHB) | -
Enoyl Coenzyme A Hydratase | 8 CoA + 5 FAD + 8 H2O + Alpha-Linolenoyl Coenzyme A + 8 NAD+ => 9 Acetyl Coenzyme A + 5 FADH2 + 8 H+ + 8 NADH | mitochondrion | 4.2.1.17, 1.1.1.35, 1.1.1.211, 1.3.8.7, 1.3.8.8, 1.3.8.9, 2.3.1.16 | ACAA1 or HSD17B10 or ACADVL or HADHA or ACADL or ACADM or ECHS1 or HADHB or HADH or ACAA2 or ACAD9 | -
Carnitine Transferase | CoA + Gamma-Linolenoylcarnitine => L-Carnitine + Gamma-Linolenoyl Coenzyme A | mitochondrion | 2.3.1.21 | - | -
Uptake of Vaccenic Acid | ATP [cytoplasm] + CoA [cytoplasm] + Vaccenic Acid [extracellular] => AMP [cytoplasm] + 11-Octadecenoyl Coenzyme A [cytoplasm] + Diphosphate [cytoplasm] | several | - | SLC27A1 or SLC27A2 or SLC27A3 or SLC27A4 or SLC27A5 or SLC27A6 | -
Pentadecanoate Transport into the Mitochondria | CoA + Pentadecanoylcarnitine => L-Carnitine + Pentadecanoyl Coenzyme A | mitochondrion | - | - | -
Palmitoyl Coenzyme A Hydrolase | Arachidonate + CoA + H+ => Arachidonoyl Coenzyme A + H2O | peroxisome | 3.1.2.22 | ACOT7 or ACOT2 or PPT1 or ACOT4 or ACOT1 or PPT2 | -
Palmitate:Coa Ligase (AMP-Forming) | ATP + CoA + Hexadecanoate (N-C16:0) => AMP + Palmitoyl Coenzyme A (N-C16:0 Coenzyme A) + Diphosphate | endoplasmic_reticulum | 6.2.1.3 | ACSL4 or ACSL3 or ACSBG2 or SLC27A2 or ACSL1 or ACSL6 or ACSL5 | -
Palmitoyl Coenzyme A:L-Carnitine O-Palmitoyltransferase | L-Carnitine + Palmitoyl Coenzyme A (N-C16:0 Coenzyme A) <=> CoA + L-Palmitoylcarnitine | endoplasmic_reticulum | 2.3.1.21 | (CPT1A) and (CPT2) | -
Palmitoyl Coenzyme A:L-Carnitine O-Palmitoyltransferase | L-Carnitine + Linoleic Coenzyme A => CoA + Linoleyl Carnitine | peroxisome | 2.3.1.21 | (CPT1A) and (CPT2) | -
Octanoyl Coenzyme A:L-Carnitine O-Octanoyltransferase | Octanoyl Carnitine + CoA => L-Carnitine + Octanoyl Coenzyme A (N-C8:0 Coenzyme A) | mitochondrion | 2.3.1.137 | - | -
(5-Glutamyl)-Peptide:Amino-Acid 5-Glutamyltransferase Arachidonic Acid Metabolism | H2O + Leukotriene C4 <=> L-Glutamate + Leukotriene D4 | cytoplasm | 2.3.2.2 | ((GGT5) or GGT1 or GGTLC1 or GGT2P or LOC102724197 or GGT7 or (GGT6)) or (((GGT5) or GGT1 or GGTLC1 or GGT2P or LOC102724197 or GGT7 or (GGT6)) and (GGTLC2)) | -
Long-Chain-Fatty-Acid---Coa Ligase | ATP + CoA + Linoleate => AMP + Linoleic Coenzyme A + Diphosphate | endoplasmic_reticulum | 6.2.1.3 | ACSL4 or ACSL3 or ACSBG2 or SLC27A2 or ACSL1 or ACSL6 or ACSL5 | -
Palmitoyl Coenzyme A:L-Carnitine O-Palmitoyltransferase | L-Carnitine + Linoleic Coenzyme A => CoA + Linoleyl Carnitine | endoplasmic_reticulum | 2.3.1.21 | (CPT1A) and (CPT2) | -
Long-Chain-Fatty-Acid---Coa Ligase | ATP + CoA + Alpha-Linolenate => AMP + Gamma-Linolenoyl Coenzyme A + Diphosphate | endoplasmic_reticulum | 6.2.1.3 | ACSL4 or ACSL3 or ACSBG2 or SLC27A2 or ACSL1 or ACSL6 or ACSL5 | -
Long-Chain-Fatty-Acid---Coa Ligase | ATP + CoA + Gamma-Linolenate => AMP + Gamma-Linolenoyl Coenzyme A + Diphosphate | endoplasmic_reticulum | 6.2.1.3 | ACSL4 or ACSL3 or ACSBG2 or SLC27A2 or ACSL1 or ACSL6 or ACSL5 | -
Long-Chain-Fatty-Acid---Coa Ligase | Arachidonate + ATP + CoA => AMP + Arachidonoyl Coenzyme A + Diphosphate | endoplasmic_reticulum | 6.2.1.3 | ACSL4 or ACSL3 or ACSBG2 or SLC27A2 or ACSL1 or ACSL6 or ACSL5 | -
Palmitoyl Coenzyme A:L-Carnitine O-Palmitoyltransferase | Arachidonoyl Coenzyme A + L-Carnitine <=> C20:4 Carnitine + CoA | endoplasmic_reticulum | 2.3.1.21 | (CPT1A) and (CPT2) | -
Long-Chain-Fatty-Acid Coenzyme A Ligase | ATP + CoA + Hexadecenoate (N-C16:1) => AMP + Palmitoleyl Coenzyme A + Diphosphate | endoplasmic_reticulum | 6.2.1.3 | ACSL4 or ACSL3 or ACSBG2 or SLC27A2 or ACSL1 or ACSL6 or ACSL5 | -
Palmitoyl Coenzyme A:L-Carnitine O-Palmitoyltransferase | L-Carnitine + Palmitoleyl Coenzyme A => CoA + Palmitoleoyl-Carnitine | endoplasmic_reticulum | 2.3.1.21 | (CPT1A) and (CPT2) | -
Long-Chain-Fatty-Acid- Coenzyme A Ligase | ATP + CoA + Hexadecenoate (N-C16:1) => AMP + Palmitoleyl Coenzyme A + Diphosphate | mitochondrion | 6.2.1.3 | ACSL4 or ACSL3 or ACSL1 or ACSL5 or ACSL6 | -
Enoyl Coenzyme A Hydratase | Trans-2-Cis-8-Tetradecadienoyl Coenzyme A + H2O <=> (3S)-3-Hydroxy-Cis-8-Tetradecenoyl Coenzyme A | mitochondrion | 4.2.1.17 | ECHS1 or HADHA or EHHADH or HADHB | -
3-Hydroxyacyl Coenzyme A Dehydrogenase | (3S)-3-Hydroxy-Cis-8-Tetradecenoyl Coenzyme A + NAD+ <=> 3-Oxo-Cis-8-Tetradecenoyl Coenzyme A + H+ + NADH | mitochondrion | 1.1.1.35 | HSD17B4 or EHHADH or HADH or HSD17B10 | -
Long-Chain-Aldehyde Dehydrogenase | H2O + NAD+ + Pristanal <=> 2 H+ + NADH + Pristanic Acid | peroxisome | 1.2.1.48 | - | -
Fatty Acid Activation (C15), Peroxisomal | ATP + CoA + Pristanic Acid => AMP + Diphosphate + Pristanoyl Coenzyme A | peroxisome | - | SLC27A2 | 11591435
Peroxisomal Acyl Coenzyme A Thioesterase | H2O + Pristanoyl Coenzyme A => CoA + H+ + Pristanic Acid | peroxisome | - | ACOT2 | -
RE3104 | Trans-2-Cis,Cis,Cis-8,11,14-Eicosatetraenoyl Coenzyme A + H+ + NADPH <=> Dihomo-Gamma-Linolenyl Coenzyme A + NADP+ | cytoplasm | 3.3.2.9 | - | -
Palmitoyl Coenzyme A Hydrolase | Dihomo-Gamma-Linolenyl Coenzyme A + H2O => CoA + Dihomo-Gamma-Linolenate + H+ | cytoplasm | 3.1.2.2 | ACOT7 or ACOT2 or BAAT or ACOT4 or ACOT1 or ACOT6 or LOC344967 | -
Fatty-Acid- Coenzyme A Ligase | ATP + CoA + Dihomo-Gamma-Linolenate => AMP + Dihomo-Gamma-Linolenyl Coenzyme A + Diphosphate | cytoplasm | 6.2.1.3 | ACSL1 | -
Activation of Sebacic Acidd | ATP + CoA + Sebacicacid => AMP + Diphosphate + Sebacoyl Coenzyme A | cytoplasm | - | - | -
Carnitine Transferase | CoA + 4 H+ + 6Z,9Z,12Z,15Z-Octadecatetraenoylcarnitine => L-Carnitine + Stearidonoyl Coenzyme A | mitochondrion | 2.4.99.7 | - | -
Activation of Suberic Acid for Formation of Suberyl Carnitine | ATP + CoA + Suberic Acid => AMP + Diphosphate + Suberyl Coenzyme A | cytoplasm | - | - | -
Activation of Succinate | ATP + CoA + Succinate => AMP + Diphosphate + Succinyl Coenzyme A | cytoplasm | - | - | -
Hydrolysis of Tetradecadienoyl Coenzyme A to Cis-5, 8-Tetradecadienoic Acid | H2O + Tetradecadienoyl Coenzyme A => CoA + H+ + Cia-5,8, Tetradecadienoic Acid | cytoplasm | 3.1.2.2 | - | -
Carnitine Transferase | CoA + 4 H+ + 9Z,12Z,15Z,18Z,21Z-Tetracosapentaenoylcarnitine => L-Carnitine + (9Z,12Z,15Z,18Z,21Z)-Tetracosapentaenoyl Coenzyme A | mitochondrion | - | - | -
Carnitine Transferase | CoA + 4 H+ + 6Z,9Z,12Z,15Z,18Z-Tetracosapentaenoylcarnitine => L-Carnitine + Tetracosa-6,9,12,15,18-All-Cis-Pentaenoyl Coenzyme A | mitochondrion | - | - | -
Carnitine Transferase | CoA + 4 H+ + 9Z,12Z,15Z,18Z-Tetracosatetraenoylcarnitine => L-Carnitine + (9Z,12Z,15Z,18Z)-Tetracosatetraenoyl Coenzyme A | mitochondrion | 3.6.1.15 | - | -
Carnitine Transferase | CoA + 5Z,8Z,11Z,14Z,17Z-Eicosapentaenoylcarnitine => L-Carnitine + Eicosa-5,8,11,14,17-All-Cis-Pentaenoyl Coenzyme A | mitochondrion | - | - | -
Carnitine Transferase | CoA + Tetradecenoylcarnitine(5) => L-Carnitine + Myristoyl Coenzyme A | mitochondrion | - | - | -
Electron Transfer Flavoprotein | Electron Transfer Flavoprotein Oxidized + FADH2 => Electron Transfer Flavoprotein Reduced + FAD | mitochondrion | - | (ETFB) and (ETFA) | -
Electron Transfer Flavoprotein-Ubiquinone Oxidoreductase | Electron Transfer Flavoprotein Reduced + Ubiquinone-10 => Electron Transfer Flavoprotein Oxidized + Ubiquinol-10 | mitochondrion | 1.5.5.1 | ETFDH | -
Fatty-Acid- Coenzyme A Ligase | ATP + CoA + Pentadecanoic Acid => AMP + Diphosphate + Pentadecanoyl Coenzyme A | cytoplasm | 6.2.1.3 | ACSL4 or ACSL1 or ACSL3 | -
Palmitoyl Coenzyme A Hydrolase | H2O + Pentadecanoyl Coenzyme A => CoA + H+ + Pentadecanoic Acid | cytoplasm | 3.1.2.2 | ACOT7 or ACOT2 or BAAT or ACOT4 or ACOT1 or ACOT6 or LOC344967 | -
C160 Fatty Acid Activation | ATP + CoA + Hexadecanoate (N-C16:0) => AMP + Palmitoyl Coenzyme A (N-C16:0 Coenzyme A) + Diphosphate | cytoplasm | 6.2.1.3 | ACSL3 or ACSL5 or ACSL1 or ACSL4 or ACSBG2 | -
Hydrolysis of Hexadecenoyl Coenzyme A (N-C16:1CoA) to Hexadecanoate | H2O + Palmitoyl Coenzyme A (N-C16:0 Coenzyme A) => CoA + H+ + Hexadecanoate (N-C16:0) | cytoplasm | 3.1.2.2 | - | -
Fatty-Acid- Coenzyme A Ligase (Hexadecenoate) | ATP + CoA + Hexadecenoate (N-C16:1) => AMP + Palmitoleyl Coenzyme A + Diphosphate | cytoplasm | 3.1.2.14 | ACSL1 or ACSBG2 | -
Palmitoyl Coenzyme A Hydrolase | H2O + Palmitoleyl Coenzyme A => CoA + H+ + Hexadecenoate (N-C16:1) | cytoplasm | 3.1.2.2 | ACOT7 or ACOT2 or BAAT or ACOT4 or ACOT1 or ACOT6 or LOC344967 | -
Long-Chain-Fatty-Acid---Coa Ligase | ATP + CoA + Hexadecenoate (N-C16:1) => AMP + Trans-Hexadec-2-Enoyl Coenzyme A + Diphosphate | cytoplasm | 6.2.1.3 | ACSL4 or ACSL3 or ACSBG2 or SLC27A2 or ACSL1 or ACSL6 or ACSL5 | -
Fatty-Acid- Coenzyme A Ligase | ATP + CoA + Margaric Acid => AMP + Heptadecanoyl Coenzyme A + Diphosphate | cytoplasm | 6.2.1.3 | ACSL4 or ACSL1 or ACSL3 | -
Palmitoyl Coenzyme A Hydrolase | H2O + Heptadecanoyl Coenzyme A => CoA + H+ + Margaric Acid | cytoplasm | 3.1.2.2 | ACOT7 or ACOT2 or BAAT or ACOT4 or ACOT1 or ACOT6 or LOC344967 | -
Fatty-Acid- Coenzyme A Ligase | ATP + CoA + Linoleate => AMP + Linoleic Coenzyme A + Diphosphate | cytoplasm | 6.2.1.3 | ACSL1 or ACSL4 or ACSBG2 or ACSL3 | -
Palmitoyl Coenzyme A Hydrolase | H2O + Linoleic Coenzyme A => CoA + H+ + Linoleate | cytoplasm | 3.1.2.2 | ACOT7 or ACOT2 or BAAT or ACOT4 or ACOT1 or ACOT6 or LOC344967 | -
Fatty-Acid- Coenzyme A Ligase | ATP + CoA + Linoelaidic Acid (All Trans C18:2) => AMP + (6Z,9Z)-Octadecadienoyl Coenzyme A + Diphosphate | cytoplasm | 6.2.1.3 | ACSL1 | -
Palmitoyl Coenzyme A Hydrolase | H2O + (6Z,9Z)-Octadecadienoyl Coenzyme A => CoA + H+ + Linoelaidic Acid (All Trans C18:2) | cytoplasm | 3.1.2.2 | ACOT7 or ACOT2 or BAAT or ACOT4 or ACOT1 or ACOT6 or LOC344967 | -
Fatty-Acid- Coenzyme A Ligase | ATP + CoA + Gamma-Linolenate => AMP + Gamma-Linolenoyl Coenzyme A + Diphosphate | cytoplasm | 6.2.1.3 | ACSL1 or ACSL4 or ACSL3 or ACSBG2 or ACSL6 or ACSL5 | -
Palmitoyl Coenzyme A Hydrolase | H2O + Gamma-Linolenoyl Coenzyme A => CoA + H+ + Gamma-Linolenate | cytoplasm | 3.1.2.2 | ACOT7 or ACOT2 or BAAT or ACOT4 or ACOT1 or ACOT6 or LOC344967 | -
Fatty-Acid- Coenzyme A Ligase | ATP + CoA + Stearidonic Acid C18:4, N-3 => AMP + Diphosphate + Stearidonoyl Coenzyme A | cytoplasm | 6.2.1.3 | ACSL1 | -
Palmitoyl Coenzyme A Hydrolase | H2O + Stearidonoyl Coenzyme A => CoA + H+ + Stearidonic Acid C18:4, N-3 | cytoplasm | 3.1.2.2 | ACOT7 or ACOT2 or BAAT or ACOT4 or ACOT1 or ACOT6 or LOC344967 | -
Long-Chain-Fatty-Acid---Coa Ligase | ATP + CoA + 8 H+ + Stearidonic Acid C18:4, N-3 => AMP + Diphosphate + Stearoyl Coenzyme A (N-C18:0 Coenzyme A) | cytoplasm | 6.2.1.3 | ACSL4 or ACSL3 or ACSBG2 or SLC27A2 or ACSL1 or ACSL6 or ACSL5 | -
Fatty-Acid- Coenzyme A Ligase | Arachidonate + ATP + CoA => AMP + Arachidonoyl Coenzyme A + Diphosphate | cytoplasm | 6.2.1.3 | ACSL3 or ACSL1 or ACSL4 or ACSBG2 | -
Palmitoyl Coenzyme A Hydrolase | Arachidonoyl Coenzyme A + H2O => Arachidonate + CoA + H+ | cytoplasm | 3.1.2.2 | ACOT7 or ACOT2 or BAAT or ACOT4 or ACOT1 or ACOT6 or LOC344967 | -
Fatty-Acid- Coenzyme A Ligase | ATP + CoA + Timnodonic Acid C20:5, N-3 => AMP + Diphosphate + Eicosa-5,8,11,14,17-All-Cis-Pentaenoyl Coenzyme A | cytoplasm | 6.2.1.3 | ACSL1 | -
Palmitoyl Coenzyme A Hydrolase | H2O + Eicosa-5,8,11,14,17-All-Cis-Pentaenoyl Coenzyme A => CoA + H+ + Timnodonic Acid C20:5, N-3 | cytoplasm | 3.1.2.2 | ACOT7 or ACOT2 or BAAT or ACOT4 or ACOT1 or ACOT6 or LOC344967 | -
Fatty-Acid- Coenzyme A Ligase | Adrenic Acid + ATP + CoA => Adrenoyl Coenzyme A + AMP + Diphosphate | cytoplasm | 6.2.1.3 | ACSL1 | -
Palmitoyl Coenzyme A Hydrolase | Adrenoyl Coenzyme A + H2O => Adrenic Acid + CoA + H+ | cytoplasm | 3.1.2.2 | ACOT7 or ACOT2 or BAAT or ACOT4 or ACOT1 or ACOT6 or LOC344967 | -
Fatty-Acid- Coenzyme A Ligase | ATP + CoA + (4Z,7Z,10Z,13Z,16Z)-Docosa-4,7,10,13,16-Pentaenoic Acid => AMP + (4Z,7Z,10Z,13Z,16Z)-Docosapentaenoyl Coenzyme A + Diphosphate | cytoplasm | 6.2.1.3 | ACSL1 | -
Palmitoyl Coenzyme A Hydrolase | (4Z,7Z,10Z,13Z,16Z)-Docosapentaenoyl Coenzyme A + H2O => CoA + (4Z,7Z,10Z,13Z,16Z)-Docosa-4,7,10,13,16-Pentaenoic Acid + H+ | cytoplasm | 3.1.2.2 | ACOT7 or ACOT2 or BAAT or ACOT4 or ACOT1 or ACOT6 or LOC344967 | -
Fatty-Acid- Coenzyme A Ligase | ATP + CoA + Cervonic Acid, C22:6 N-3 => AMP + Cervonyl Coenzyme A + Diphosphate | cytoplasm | 6.2.1.3 | ACSL1 | -
Palmitoyl Coenzyme A Hydrolase | Cervonyl Coenzyme A + H2O => CoA + Cervonic Acid, C22:6 N-3 + H+ | cytoplasm | 3.1.2.2 | ACOT7 or ACOT2 or BAAT or ACOT4 or ACOT1 or ACOT6 or LOC344967 | -
Fatty-Acid- Coenzyme A Ligase | ATP + CoA + 9Z,12Z,15Z,18Z-Tetracosatetraenoic Acid => AMP + Diphosphate + (9Z,12Z,15Z,18Z)-Tetracosatetraenoyl Coenzyme A | cytoplasm | 6.2.1.3 | ACSL1 | -
Palmitoyl Coenzyme A Hydrolase | H2O + (9Z,12Z,15Z,18Z)-Tetracosatetraenoyl Coenzyme A => CoA + H+ + 9Z,12Z,15Z,18Z-Tetracosatetraenoic Acid | cytoplasm | 3.1.2.2 | ACOT7 or ACOT2 or BAAT or ACOT4 or ACOT1 or ACOT6 or LOC344967 | -
Fatty-Acid- Coenzyme A Ligase | ATP + CoA + 6Z,9Z,12Z,15Z,18Z-Tetracosapentaenoic Acid => AMP + Diphosphate + Tetracosa-6,9,12,15,18-All-Cis-Pentaenoyl Coenzyme A | cytoplasm | 6.2.1.3 | ACSL1 | -
Palmitoyl Coenzyme A Hydrolase | H2O + Tetracosa-6,9,12,15,18-All-Cis-Pentaenoyl Coenzyme A => CoA + H+ + 6Z,9Z,12Z,15Z,18Z-Tetracosapentaenoic Acid | cytoplasm | 3.1.2.2 | ACOT7 or ACOT2 or BAAT or ACOT4 or ACOT1 or ACOT6 or LOC344967 | -
Fatty-Acid- Coenzyme A Ligase | ATP + CoA + 9Z,12Z,15Z,18Z,21Z-Tetracosapentaenoic Acid => AMP + Diphosphate + (9Z,12Z,15Z,18Z,21Z)-Tetracosapentaenoyl Coenzyme A | cytoplasm | 6.2.1.3 | ACSL1 | -
Palmitoyl Coenzyme A Hydrolase | H2O + (9Z,12Z,15Z,18Z,21Z)-Tetracosapentaenoyl Coenzyme A => CoA + H+ + 9Z,12Z,15Z,18Z,21Z-Tetracosapentaenoic Acid | cytoplasm | 3.1.2.2 | ACOT7 or ACOT2 or BAAT or ACOT4 or ACOT1 or ACOT6 or LOC344967 | -
Fatty-Acid- Coenzyme A Ligase | ATP + CoA + 6Z,9Z,12Z,15Z,18Z,21Z-Tetracosahexaenoic Acid => AMP + Diphosphate + Tetracosa-6,9,12,15,18,21-All-Cis-Hexaenoyl Coenzyme A | cytoplasm | 6.2.1.3 | ACSL1 | -
Palmitoyl Coenzyme A Hydrolase | H2O + Tetracosa-6,9,12,15,18,21-All-Cis-Hexaenoyl Coenzyme A => CoA + H+ + 6Z,9Z,12Z,15Z,18Z,21Z-Tetracosahexaenoic Acid | cytoplasm | 3.1.2.2 | ACOT7 or ACOT2 or BAAT or ACOT4 or ACOT1 or ACOT6 or LOC344967 | -
Fatty-Acid- Coenzyme A Ligase (N-C26:0) | ATP + CoA + Cerotic Acid => AMP + Hexacosanoyl Coenzyme A + Diphosphate | cytoplasm | 6.2.1.3 | ACSL1 | -
Palmitoyl Coenzyme A Hydrolase | H2O + Hexacosanoyl Coenzyme A => CoA + H+ + Cerotic Acid | cytoplasm | 3.1.2.2 | ACOT7 or ACOT2 or BAAT or ACOT4 or ACOT1 or ACOT6 or LOC344967 | -
Fatty Acid Activation (C16Br), Peroxisomal | ATP + CoA + Phytanate => AMP + Phytanoyl Coenzyme A + Diphosphate | peroxisome | - | SLC27A2 | -
Peroxisomal Acyl Coenzyme A Thioesterase | H2O + Phytanoyl Coenzyme A => CoA + H+ + Phytanate | peroxisome | - | ACOT2 | -
Palmitoyl Coenzyme A Hydrolase | Lauroyl Coenzyme A + H2O => CoA + Dodecanoic Acid + H+ | cytoplasm | 3.1.2.2 | ACOT7 or ACOT2 or BAAT or ACOT4 or ACOT1 or ACOT6 or LOC344967 | -
Boundary reactions, cytoplasm, closed by default: Decenoyl Coenzyme A; Octenoyl Coenzyme A; Trans-Dodec-2-Enoyl Coenzyme A; Decadienoyl Coenzyme A; Octadecenoyl Coenzyme A; Tetradecadienoyl Coenzyme A; Tetradecenoyl Coenzyme A.

Subsystem: Fatty acid oxidation